tarmodelcandida (hongzhonglu/AlphaGEM): Inositol phosphate metabolism (part 1 of 2)
Organism: an organism or community that the file does not name
188 reactions and 22 genes.

1. 4PP-IP5 depyrophosphorylation to IP6, EC 2.7.4.21, 2.7.4.24, 3.6.1.52, 3.6.1.60
   4-diphospho-1D-myo-inositol pentakisphosphate + H2O -> H+ + myo-inositol hexakisphosphate + phosphate  (cytosol)
   Genes: A0A1D8PMU9 or Q5AGF0
   Evidence: PMID 17412958
   Note: model.S(601,56) curated (PR #222) | rxnDirection curated (PR #227)

2. 5-diphosphoinositol-1,2,3,4,6-pentakisphosphate diphosphohydrolase, EC 3.6.1.52, 3.6.1.60
   5-diphospho-1D-myo-inositol pentakisphosphate + H2O -> H+ + myo-inositol hexakisphosphate + phosphate  (cytosol)
   Genes: Q5AGF0
   Evidence: PMID 10419486
   Note: model.S(601,65) curated (PR #222)

3. 5PP-IP5 pyrophosphorylation to 4,5-PP2-IP4, EC 2.7.4.21, 2.7.4.24
   5-diphospho-1D-myo-inositol pentakisphosphate + 2 H+ + phosphate <-> 4,5-bis(diphospho)-1D-myo-inositol tetrakisphosphate + H2O  (cytosol)
   Genes: A0A1D8PMU9
   Evidence: PMID 17412958

4. 5PP-IP5 pyrophosphorylation to 5,6-PP2-IP4, EC 2.7.4.21, 2.7.4.24
   5-diphospho-1D-myo-inositol pentakisphosphate + 2 H+ + phosphate <-> 5,6-bis(diphospho)-1D-myo-inositol tetrakisphosphate + H2O  (cytosol)
   Genes: A0A1D8PMU9
   Evidence: PMID 17412958

5. diphosphoinositol-1,3,4,6-tetrakisphosphate diphosphohydrolase, EC 3.6.1.52, 3.6.1.60
   5,6-bis(diphospho)-1D-myo-inositol tetrakisphosphate + 3 H2O -> 3 H+ + myo-inositol 1,3,4,5,6-pentakisphosphate + 3 phosphate  (cytosol)
   Genes: Q5AGF0
   Evidence: PMID 10419486
   Note: model.S(601,314) curated (PR #222)

6. 6PP-IP5 depyrophosphorylation to IP6, EC 2.7.4.21, 2.7.4.24, 3.6.1.52, 3.6.1.60
   6-diphospho-1D-myo-inositol pentakisphosphate + H2O -> H+ + myo-inositol hexakisphosphate + phosphate  (cytosol)
   Genes: A0A1D8PMU9 or Q5AGF0
   Evidence: PMID 17412958
   Note: model.S(601,75) curated (PR #222) | rxnDirection curated (PR #227)

7. myo-inositol-1-phosphate synthase, EC 5.5.1.4
   D-glucose 6-phosphate -> 1D-myo-inositol 1-phosphate  (cytosol)
   Genes: P42800

8. PI synthase (1-16:0, 2-16:1), ER membrane, EC 2.7.8.11
   CDP-diacylglycerol (1-16:0, 2-16:1) + myo-inositol -> 2 H+ + CMP + 1-phosphatidyl-1D-myo-inositol (1-16:0, 2-16:1)  (erm)
   Genes: Q59RA2
   Evidence: PMID 22345606
   Note: model.S(1281,1146) curated (PR #222)

9. PI synthase (1-16:1, 2-16:1), ER membrane, EC 2.7.8.11
   CDP-diacylglycerol (1-16:1, 2-16:1) + myo-inositol -> 2 H+ + CMP + 1-phosphatidyl-1D-myo-inositol (1-16:1, 2-16:1)  (erm)
   Genes: Q59RA2
   Evidence: PMID 22345606
   Note: model.S(1281,1147) curated (PR #222)

10. PI synthase (1-18:0, 2-16:1), ER membrane, EC 2.7.8.11
   CDP-diacylglycerol (1-18:0, 2-16:1) + myo-inositol -> 2 H+ + CMP + 1-phosphatidyl-1D-myo-inositol (1-18:0, 2-16:1)  (erm)
   Genes: Q59RA2
   Evidence: PMID 22345606
   Note: model.S(1281,1148) curated (PR #222)

11. PI synthase (1-18:1, 2-16:1), ER membrane, EC 2.7.8.11
   CDP-diacylglycerol (1-18:1, 2-16:1) + myo-inositol -> 2 H+ + CMP + 1-phosphatidyl-1D-myo-inositol (1-18:1, 2-16:1)  (erm)
   Genes: Q59RA2
   Evidence: PMID 22345606
   Note: model.S(1281,1149) curated (PR #222)

12. PI synthase (1-16:0, 2-18:1), ER membrane, EC 2.7.8.11
   CDP-diacylglycerol (1-16:0, 2-18:1) + myo-inositol -> 2 H+ + CMP + 1-phosphatidyl-1D-myo-inositol (1-16:0, 2-18:1)  (erm)
   Genes: Q59RA2
   Evidence: PMID 22345606
   Note: model.S(1281,1150) curated (PR #222)

13. PI synthase (1-16:1, 2-18:1), ER membrane, EC 2.7.8.11
   CDP-diacylglycerol (1-16:1, 2-18:1) + myo-inositol -> 2 H+ + CMP + 1-phosphatidyl-1D-myo-inositol (1-16:1, 2-18:1)  (erm)
   Genes: Q59RA2
   Evidence: PMID 22345606
   Note: model.S(1281,1151) curated (PR #222)

14. PI synthase (1-18:0, 2-18:1), ER membrane, EC 2.7.8.11
   CDP-diacylglycerol (1-18:0, 2-18:1) + myo-inositol -> 2 H+ + CMP + 1-phosphatidyl-1D-myo-inositol (1-18:0, 2-18:1)  (erm)
   Genes: Q59RA2
   Evidence: PMID 22345606
   Note: model.S(1281,1152) curated (PR #222)

15. PI synthase (1-18:1, 2-18:1), ER membrane, EC 2.7.8.11
   CDP-diacylglycerol (1-18:1, 2-18:1) + myo-inositol -> 2 H+ + CMP + 1-phosphatidyl-1D-myo-inositol (1-18:1, 2-18:1)  (erm)
   Genes: Q59RA2
   Evidence: PMID 22345606
   Note: model.S(1281,1153) curated (PR #222)

16. phosphatidylinositol 4-kinase (1-16:0, 2-16:1), vacuolar membrane, EC 2.7.1.67
   H+ + 1-phosphatidyl-1D-myo-inositol (1-16:0, 2-16:1) + ATP -> ADP + 1-phosphatidyl-1D-myo-inositol 4-phosphate (1-16:0, 2-16:1)  (vm)
   Genes: Q5AA37
   Evidence: PMID 22345606
   Note: model.S(1658,1512) curated (PR #222)

17. phosphatidylinositol 4-kinase (1-16:1, 2-16:1), vacuolar membrane, EC 2.7.1.67
   H+ + ATP + 1-phosphatidyl-1D-myo-inositol (1-16:1, 2-16:1) -> ADP + 1-phosphatidyl-1D-myo-inositol 4-phosphate (1-16:1, 2-16:1)  (vm)
   Genes: Q5AA37
   Evidence: PMID 22345606
   Note: model.S(1658,1513) curated (PR #222)

18. phosphatidylinositol 4-kinase (1-18:0, 2-16:1), vacuolar membrane, EC 2.7.1.67
   H+ + ATP + 1-phosphatidyl-1D-myo-inositol (1-18:0, 2-16:1) -> ADP + 1-phosphatidyl-1D-myo-inositol 4-phosphate (1-18:0, 2-16:1)  (vm)
   Genes: Q5AA37
   Evidence: PMID 22345606
   Note: model.S(1658,1514) curated (PR #222)

19. phosphatidylinositol 4-kinase (1-18:1, 2-16:1), vacuolar membrane, EC 2.7.1.67
   H+ + ATP + 1-phosphatidyl-1D-myo-inositol (1-18:1, 2-16:1) -> ADP + 1-phosphatidyl-1D-myo-inositol 4-phosphate (1-18:1, 2-16:1)  (vm)
   Genes: Q5AA37
   Evidence: PMID 22345606
   Note: model.S(1658,1515) curated (PR #222)

20. phosphatidylinositol 4-kinase (1-16:0, 2-18:1), vacuolar membrane, EC 2.7.1.67
   H+ + ATP + 1-phosphatidyl-1D-myo-inositol (1-16:0, 2-18:1) -> ADP + 1-phosphatidyl-1D-myo-inositol 4-phosphate (1-16:0, 2-18:1)  (vm)
   Genes: Q5AA37
   Evidence: PMID 22345606
   Note: model.S(1658,1516) curated (PR #222)

21. phosphatidylinositol 4-kinase (1-16:1, 2-18:1), vacuolar membrane, EC 2.7.1.67
   H+ + ATP + 1-phosphatidyl-1D-myo-inositol (1-16:1, 2-18:1) -> ADP + 1-phosphatidyl-1D-myo-inositol 4-phosphate (1-16:1, 2-18:1)  (vm)
   Genes: Q5AA37
   Evidence: PMID 22345606
   Note: model.S(1658,1517) curated (PR #222)

22. phosphatidylinositol 4-kinase (1-18:0, 2-18:1), vacuolar membrane, EC 2.7.1.67
   H+ + ATP + 1-phosphatidyl-1D-myo-inositol (1-18:0, 2-18:1) -> ADP + 1-phosphatidyl-1D-myo-inositol 4-phosphate (1-18:0, 2-18:1)  (vm)
   Genes: Q5AA37
   Evidence: PMID 22345606
   Note: model.S(1658,1518) curated (PR #222)

23. phosphatidylinositol 4-kinase (1-18:1, 2-18:1), vacuolar membrane, EC 2.7.1.67
   H+ + ATP + 1-phosphatidyl-1D-myo-inositol (1-18:1, 2-18:1) -> ADP + 1-phosphatidyl-1D-myo-inositol 4-phosphate (1-18:1, 2-18:1)  (vm)
   Genes: Q5AA37
   Evidence: PMID 22345606
   Note: model.S(1658,1519) curated (PR #222)

24. phosphatidylinositol 4-kinase (1-16:0, 2-16:1), nucleus, EC 2.7.1.67
   ATP + H+ + 1-phosphatidyl-1D-myo-inositol (1-16:0, 2-16:1) -> ADP + 1-phosphatidyl-1D-myo-inositol 4-phosphate (1-16:0, 2-16:1)  (nucleus)
   Genes: Q9UW24
   Evidence: PMID 22345606
   Note: model.S(607,1528) curated (PR #222)

25. phosphatidylinositol 4-kinase (1-16:1, 2-16:1), nucleus, EC 2.7.1.67
   ATP + H+ + 1-phosphatidyl-1D-myo-inositol (1-16:1, 2-16:1) -> ADP + 1-phosphatidyl-1D-myo-inositol 4-phosphate (1-16:1, 2-16:1)  (nucleus)
   Genes: Q9UW24
   Evidence: PMID 22345606
   Note: model.S(607,1529) curated (PR #222)

26. phosphatidylinositol 4-kinase (1-18:0, 2-16:1), nucleus, EC 2.7.1.67
   ATP + H+ + 1-phosphatidyl-1D-myo-inositol (1-18:0, 2-16:1) -> ADP + 1-phosphatidyl-1D-myo-inositol 4-phosphate (1-18:0, 2-16:1)  (nucleus)
   Genes: Q9UW24
   Evidence: PMID 22345606
   Note: model.S(607,1530) curated (PR #222)

27. phosphatidylinositol 4-kinase (1-18:1, 2-16:1), nucleus, EC 2.7.1.67
   ATP + H+ + 1-phosphatidyl-1D-myo-inositol (1-18:1, 2-16:1) -> ADP + 1-phosphatidyl-1D-myo-inositol 4-phosphate (1-18:1, 2-16:1)  (nucleus)
   Genes: Q9UW24
   Evidence: PMID 22345606
   Note: model.S(607,1531) curated (PR #222)

28. phosphatidylinositol 4-kinase (1-16:0, 2-18:1), nucleus, EC 2.7.1.67
   ATP + H+ + 1-phosphatidyl-1D-myo-inositol (1-16:0, 2-18:1) -> ADP + 1-phosphatidyl-1D-myo-inositol 4-phosphate (1-16:0, 2-18:1)  (nucleus)
   Genes: Q9UW24
   Evidence: PMID 22345606
   Note: model.S(607,1532) curated (PR #222)

29. phosphatidylinositol 4-kinase (1-16:1, 2-18:1), nucleus, EC 2.7.1.67
   ATP + H+ + 1-phosphatidyl-1D-myo-inositol (1-16:1, 2-18:1) -> ADP + 1-phosphatidyl-1D-myo-inositol 4-phosphate (1-16:1, 2-18:1)  (nucleus)
   Genes: Q9UW24
   Evidence: PMID 22345606
   Note: model.S(607,1533) curated (PR #222)

30. phosphatidylinositol 4-kinase (1-18:0, 2-18:1), nucleus, EC 2.7.1.67
   ATP + H+ + 1-phosphatidyl-1D-myo-inositol (1-18:0, 2-18:1) -> ADP + 1-phosphatidyl-1D-myo-inositol 4-phosphate (1-18:0, 2-18:1)  (nucleus)
   Genes: Q9UW24
   Evidence: PMID 22345606
   Note: model.S(607,1534) curated (PR #222)

31. phosphatidylinositol 4-kinase (1-18:1, 2-18:1), nucleus, EC 2.7.1.67
   ATP + H+ + 1-phosphatidyl-1D-myo-inositol (1-18:1, 2-18:1) -> ADP + 1-phosphatidyl-1D-myo-inositol 4-phosphate (1-18:1, 2-18:1)  (nucleus)
   Genes: Q9UW24
   Evidence: PMID 22345606
   Note: model.S(607,1535) curated (PR #222)

32. PI 4,5-P2 phospholipase C (1-16:0, 2-16:1), cytoplasm, EC 3.1.4.11
   H2O + 1-phosphatidyl-1D-myo-inositol 4,5-bisphosphate (1-16:0, 2-16:1) -> 6 H+ + diglyceride (1-16:0, 2-16:1) + 1D-myo-inositol 1,4,5-trisphosphate  (cytosol)
   Genes: A0A1D8PRE4
   Evidence: PMID 17382260
   Note: model.S(601,1756) curated (PR #222)

33. PI 4,5-P2 phospholipase C (1-16:1, 2-16:1), cytoplasm, EC 3.1.4.11
   H2O + 1-phosphatidyl-1D-myo-inositol 4,5-bisphosphate (1-16:1, 2-16:1) -> 6 H+ + 1D-myo-inositol 1,4,5-trisphosphate + diglyceride (1-16:1, 2-16:1)  (cytosol)
   Genes: A0A1D8PRE4
   Evidence: PMID 17382260
   Note: model.S(601,1757) curated (PR #222)

34. PI 4,5-P2 phospholipase C (1-18:0, 2-16:1), cytoplasm, EC 3.1.4.11
   H2O + 1-phosphatidyl-1D-myo-inositol 4,5-bisphosphate (1-18:0, 2-16:1) -> 6 H+ + 1D-myo-inositol 1,4,5-trisphosphate + diglyceride (1-18:0, 2-16:1)  (cytosol)
   Genes: A0A1D8PRE4
   Evidence: PMID 17382260
   Note: model.S(601,1758) curated (PR #222)

35. PI 4,5-P2 phospholipase C (1-18:1, 2-16:1), cytoplasm, EC 3.1.4.11
   H2O + 1-phosphatidyl-1D-myo-inositol 4,5-bisphosphate (1-18:1, 2-16:1) -> 6 H+ + 1D-myo-inositol 1,4,5-trisphosphate + diglyceride (1-18:1, 2-16:1)  (cytosol)
   Genes: A0A1D8PRE4
   Evidence: PMID 17382260
   Note: model.S(601,1759) curated (PR #222)

36. PI 4,5-P2 phospholipase C (1-16:0, 2-18:1), cytoplasm, EC 3.1.4.11
   H2O + 1-phosphatidyl-1D-myo-inositol 4,5-bisphosphate (1-16:0, 2-18:1) -> 6 H+ + 1D-myo-inositol 1,4,5-trisphosphate + diglyceride (1-16:0, 2-18:1)  (cytosol)
   Genes: A0A1D8PRE4
   Evidence: PMID 17382260
   Note: model.S(601,1760) curated (PR #222)

37. PI 4,5-P2 phospholipase C (1-16:1, 2-18:1), cytoplasm, EC 3.1.4.11
   H2O + 1-phosphatidyl-1D-myo-inositol 4,5-bisphosphate (1-16:1, 2-18:1) -> 6 H+ + 1D-myo-inositol 1,4,5-trisphosphate + diglyceride (1-16:1, 2-18:1)  (cytosol)
   Genes: A0A1D8PRE4
   Evidence: PMID 17382260
   Note: model.S(601,1761) curated (PR #222)

38. PI 4,5-P2 phospholipase C (1-18:0, 2-18:1), cytoplasm, EC 3.1.4.11
   H2O + 1-phosphatidyl-1D-myo-inositol 4,5-bisphosphate (1-18:0, 2-18:1) -> 6 H+ + 1D-myo-inositol 1,4,5-trisphosphate + diglyceride (1-18:0, 2-18:1)  (cytosol)
   Genes: A0A1D8PRE4
   Evidence: PMID 17382260
   Note: model.S(601,1762) curated (PR #222)

39. PI 4,5-P2 phospholipase C (1-18:1, 2-18:1), cytoplasm, EC 3.1.4.11
   H2O + 1-phosphatidyl-1D-myo-inositol 4,5-bisphosphate (1-18:1, 2-18:1) -> 6 H+ + 1D-myo-inositol 1,4,5-trisphosphate + diglyceride (1-18:1, 2-18:1)  (cytosol)
   Genes: A0A1D8PRE4
   Evidence: PMID 17382260
   Note: model.S(601,1763) curated (PR #222)

40. PI 4,5-P2 phospholipase C (1-16:0, 2-16:1), nucleus, EC 3.1.4.11
   H2O + 1-phosphatidyl-1D-myo-inositol 4,5-bisphosphate (1-16:0, 2-16:1) -> 1D-myo-inositol 1,4,5-trisphosphate + 6 H+ + diglyceride (1-16:0, 2-16:1)  (nucleus)
   Genes: A0A1D8PRE4
   Evidence: PMID 17382260
   Note: model.S(607,1764) curated (PR #222)

41. inositol-1,4,5-triphosphate 6-kinase, nucleus, EC 2.7.1.151
   1D-myo-inositol 1,4,5-trisphosphate + ATP -> 1D-myo-inositol 1,4,5,6-tetrakisphosphate + ADP + H+  (nucleus)
   Genes: Q59YE9
   Evidence: PMID 11956213
   Note: model.S(607,459) curated (PR #222)

42. inositol-1,4,5,6- tetrakisphosphate 3-kinase, nucleus, EC 2.7.1.151
   1D-myo-inositol 1,4,5,6-tetrakisphosphate + ATP -> ADP + H+ + myo-inositol 1,3,4,5,6-pentakisphosphate  (nucleus)
   Genes: Q59YE9
   Evidence: PMID 11956213
   Note: model.S(607,458) curated (PR #222)

43. inositol-1,3,4,5,6-pentakisphosphate 2-kinase, EC 2.7.1.158
   ATP + myo-inositol 1,3,4,5,6-pentakisphosphate -> ADP + H+ + myo-inositol hexakisphosphate  (nucleus)
   Genes: Q59KN8
   Evidence: PMID 10960485
   Note: model.S(607,456) curated (PR #222)

44. inositol-1,4,5-trisphosphate 3-kinase, nucleus, EC 2.7.1.151
   1D-myo-inositol 1,4,5-trisphosphate + ATP -> 1D-myo-inositol 1,3,4,5-tetrakisphosphate + ADP + H+  (nucleus)
   Genes: Q59YE9
   Evidence: PMID 11956213
   Note: model.S(607,460) curated (PR #222)

45. inositol-1,3,4,5-triphosphate 6-kinase, nucleus, EC 2.7.1.151
   1D-myo-inositol 1,3,4,5-tetrakisphosphate + ATP -> ADP + H+ + myo-inositol 1,3,4,5,6-pentakisphosphate  (nucleus)
   Genes: Q59YE9
   Evidence: PMID 11956213
   Note: model.S(607,457) curated (PR #222)

46. PI 4,5-P2 phospholipase C (1-16:1, 2-16:1), nucleus, EC 3.1.4.11
   H2O + 1-phosphatidyl-1D-myo-inositol 4,5-bisphosphate (1-16:1, 2-16:1) -> 1D-myo-inositol 1,4,5-trisphosphate + 6 H+ + diglyceride (1-16:1, 2-16:1)  (nucleus)
   Genes: A0A1D8PRE4
   Evidence: PMID 17382260
   Note: model.S(607,1765) curated (PR #222)

47. PI 4,5-P2 phospholipase C (1-18:0, 2-16:1), nucleus, EC 3.1.4.11
   H2O + 1-phosphatidyl-1D-myo-inositol 4,5-bisphosphate (1-18:0, 2-16:1) -> 1D-myo-inositol 1,4,5-trisphosphate + 6 H+ + diglyceride (1-18:0, 2-16:1)  (nucleus)
   Genes: A0A1D8PRE4
   Evidence: PMID 17382260
   Note: model.S(607,1766) curated (PR #222)

48. PI 4,5-P2 phospholipase C (1-18:1, 2-16:1), nucleus, EC 3.1.4.11
   H2O + 1-phosphatidyl-1D-myo-inositol 4,5-bisphosphate (1-18:1, 2-16:1) -> 1D-myo-inositol 1,4,5-trisphosphate + 6 H+ + diglyceride (1-18:1, 2-16:1)  (nucleus)
   Genes: A0A1D8PRE4
   Evidence: PMID 17382260
   Note: model.S(607,1767) curated (PR #222)

49. PI 4,5-P2 phospholipase C (1-16:0, 2-18:1), nucleus, EC 3.1.4.11
   H2O + 1-phosphatidyl-1D-myo-inositol 4,5-bisphosphate (1-16:0, 2-18:1) -> 1D-myo-inositol 1,4,5-trisphosphate + 6 H+ + diglyceride (1-16:0, 2-18:1)  (nucleus)
   Genes: A0A1D8PRE4
   Evidence: PMID 17382260
   Note: model.S(607,1768) curated (PR #222)

50. PI 4,5-P2 phospholipase C (1-16:1, 2-18:1), nucleus, EC 3.1.4.11
   H2O + 1-phosphatidyl-1D-myo-inositol 4,5-bisphosphate (1-16:1, 2-18:1) -> 1D-myo-inositol 1,4,5-trisphosphate + 6 H+ + diglyceride (1-16:1, 2-18:1)  (nucleus)
   Genes: A0A1D8PRE4
   Evidence: PMID 17382260
   Note: model.S(607,1769) curated (PR #222)

51. PI 4,5-P2 phospholipase C (1-18:0, 2-18:1), nucleus, EC 3.1.4.11
   H2O + 1-phosphatidyl-1D-myo-inositol 4,5-bisphosphate (1-18:0, 2-18:1) -> 1D-myo-inositol 1,4,5-trisphosphate + 6 H+ + diglyceride (1-18:0, 2-18:1)  (nucleus)
   Genes: A0A1D8PRE4
   Evidence: PMID 17382260
   Note: model.S(607,1770) curated (PR #222)

52. PI 4,5-P2 phospholipase C (1-18:1, 2-18:1), nucleus, EC 3.1.4.11
   H2O + 1-phosphatidyl-1D-myo-inositol 4,5-bisphosphate (1-18:1, 2-18:1) -> 1D-myo-inositol 1,4,5-trisphosphate + 6 H+ + diglyceride (1-18:1, 2-18:1)  (nucleus)
   Genes: A0A1D8PRE4
   Evidence: PMID 17382260
   Note: model.S(607,1771) curated (PR #222)

53. PI 3-P phosphatase (1-16:0, 2-16:1), ER membrane, EC 3.1.3.-
   H2O + 1-phosphatidyl-1D-myo-inositol 3-phosphate (1-16:0, 2-16:1) -> 2 H+ + phosphate + 1-phosphatidyl-1D-myo-inositol (1-16:0, 2-16:1)  (erm)
   Genes: A0A1D8PEV5
   Evidence: PMID 22345606
   Note: model.S(1281,1802) curated (PR #222)

54. PI 3-P phosphatase (1-16:1, 2-16:1), ER membrane, EC 3.1.3.-
   H2O + 1-phosphatidyl-1D-myo-inositol 3-phosphate (1-16:1, 2-16:1) -> 2 H+ + phosphate + 1-phosphatidyl-1D-myo-inositol (1-16:1, 2-16:1)  (erm)
   Genes: A0A1D8PEV5
   Evidence: PMID 22345606
   Note: model.S(1281,1803) curated (PR #222)

55. PI 3-P phosphatase (1-18:0, 2-16:1), ER membrane, EC 3.1.3.-
   H2O + 1-phosphatidyl-1D-myo-inositol 3-phosphate (1-18:0, 2-16:1) -> 2 H+ + phosphate + 1-phosphatidyl-1D-myo-inositol (1-18:0, 2-16:1)  (erm)
   Genes: A0A1D8PEV5
   Evidence: PMID 22345606
   Note: model.S(1281,1804) curated (PR #222)

56. PI 3-P phosphatase (1-18:1, 2-16:1), ER membrane, EC 3.1.3.-
   H2O + 1-phosphatidyl-1D-myo-inositol 3-phosphate (1-18:1, 2-16:1) -> 2 H+ + phosphate + 1-phosphatidyl-1D-myo-inositol (1-18:1, 2-16:1)  (erm)
   Genes: A0A1D8PEV5
   Evidence: PMID 22345606
   Note: model.S(1281,1805) curated (PR #222)

57. PI 3-P phosphatase (1-16:0, 2-18:1), ER membrane, EC 3.1.3.-
   H2O + 1-phosphatidyl-1D-myo-inositol 3-phosphate (1-16:0, 2-18:1) -> 2 H+ + phosphate + 1-phosphatidyl-1D-myo-inositol (1-16:0, 2-18:1)  (erm)
   Genes: A0A1D8PEV5
   Evidence: PMID 22345606
   Note: model.S(1281,1806) curated (PR #222)

58. PI 3-P phosphatase (1-16:1, 2-18:1), ER membrane, EC 3.1.3.-
   H2O + 1-phosphatidyl-1D-myo-inositol 3-phosphate (1-16:1, 2-18:1) -> 2 H+ + phosphate + 1-phosphatidyl-1D-myo-inositol (1-16:1, 2-18:1)  (erm)
   Genes: A0A1D8PEV5
   Evidence: PMID 22345606
   Note: model.S(1281,1807) curated (PR #222)

59. PI 3-P phosphatase (1-18:0, 2-18:1), ER membrane, EC 3.1.3.-
   H2O + 1-phosphatidyl-1D-myo-inositol 3-phosphate (1-18:0, 2-18:1) -> 2 H+ + phosphate + 1-phosphatidyl-1D-myo-inositol (1-18:0, 2-18:1)  (erm)
   Genes: A0A1D8PEV5
   Evidence: PMID 22345606
   Note: model.S(1281,1808) curated (PR #222)

60. PI 3-P phosphatase (1-18:1, 2-18:1), ER membrane, EC 3.1.3.-
   H2O + 1-phosphatidyl-1D-myo-inositol 3-phosphate (1-18:1, 2-18:1) -> 2 H+ + phosphate + 1-phosphatidyl-1D-myo-inositol (1-18:1, 2-18:1)  (erm)
   Genes: A0A1D8PEV5
   Evidence: PMID 22345606
   Note: model.S(1281,1809) curated (PR #222)

61. PI 3-P phosphatase (1-16:0, 2-16:1), Golgi membrane, EC 3.1.3.-
   H2O + 1-phosphatidyl-1D-myo-inositol 3-phosphate (1-16:0, 2-16:1) -> phosphate + 2 H+ + 1-phosphatidyl-1D-myo-inositol (1-16:0, 2-16:1)  (gm)
   Genes: A0A1D8PEV5
   Evidence: PMID 22345606
   Note: model.S(1640,1810) curated (PR #222)

62. phosphatidylinositol 4-kinase (1-16:0, 2-16:1), Golgi membrane, EC 2.7.1.67
   H+ + 1-phosphatidyl-1D-myo-inositol (1-16:0, 2-16:1) + ATP -> ADP + 1-phosphatidyl-1D-myo-inositol 4-phosphate (1-16:0, 2-16:1)  (gm)
   Genes: A0A1D8PEF8 and Q9UW24
   Evidence: PMID 22345606
   Note: model.S(1640,1520) curated (PR #222)

63. PI 4-P phosphatase (1-16:0, 2-16:1), Golgi membrane, EC 3.1.3.-
   H2O + 1-phosphatidyl-1D-myo-inositol 4-phosphate (1-16:0, 2-16:1) -> phosphate + 2 H+ + 1-phosphatidyl-1D-myo-inositol (1-16:0, 2-16:1)  (gm)
   Genes: A0A1D8PEV5
   Evidence: PMID 22345606
   Note: model.S(1640,1842) curated (PR #222)

64. PI 3-P phosphatase (1-16:1, 2-16:1), Golgi membrane, EC 3.1.3.-
   H2O + 1-phosphatidyl-1D-myo-inositol 3-phosphate (1-16:1, 2-16:1) -> phosphate + 2 H+ + 1-phosphatidyl-1D-myo-inositol (1-16:1, 2-16:1)  (gm)
   Genes: A0A1D8PEV5
   Evidence: PMID 22345606
   Note: model.S(1640,1811) curated (PR #222)

65. phosphatidylinositol 4-kinase (1-16:1, 2-16:1), Golgi membrane, EC 2.7.1.67
   H+ + ATP + 1-phosphatidyl-1D-myo-inositol (1-16:1, 2-16:1) -> ADP + 1-phosphatidyl-1D-myo-inositol 4-phosphate (1-16:1, 2-16:1)  (gm)
   Genes: A0A1D8PEF8 and Q9UW24
   Evidence: PMID 22345606
   Note: model.S(1640,1521) curated (PR #222)

66. PI 4-P phosphatase (1-16:1, 2-16:1), Golgi membrane, EC 3.1.3.-
   H2O + 1-phosphatidyl-1D-myo-inositol 4-phosphate (1-16:1, 2-16:1) -> phosphate + 2 H+ + 1-phosphatidyl-1D-myo-inositol (1-16:1, 2-16:1)  (gm)
   Genes: A0A1D8PEV5
   Evidence: PMID 22345606
   Note: model.S(1640,1843) curated (PR #222)

67. PI 3-P phosphatase (1-18:0, 2-16:1), Golgi membrane, EC 3.1.3.-
   H2O + 1-phosphatidyl-1D-myo-inositol 3-phosphate (1-18:0, 2-16:1) -> phosphate + 2 H+ + 1-phosphatidyl-1D-myo-inositol (1-18:0, 2-16:1)  (gm)
   Genes: A0A1D8PEV5
   Evidence: PMID 22345606
   Note: model.S(1640,1812) curated (PR #222)

68. phosphatidylinositol 4-kinase (1-18:0, 2-16:1), Golgi membrane, EC 2.7.1.67
   H+ + ATP + 1-phosphatidyl-1D-myo-inositol (1-18:0, 2-16:1) -> ADP + 1-phosphatidyl-1D-myo-inositol 4-phosphate (1-18:0, 2-16:1)  (gm)
   Genes: A0A1D8PEF8 and Q9UW24
   Evidence: PMID 22345606
   Note: model.S(1640,1522) curated (PR #222)

69. PI 4-P phosphatase (1-18:0, 2-16:1), Golgi membrane, EC 3.1.3.-
   H2O + 1-phosphatidyl-1D-myo-inositol 4-phosphate (1-18:0, 2-16:1) -> phosphate + 2 H+ + 1-phosphatidyl-1D-myo-inositol (1-18:0, 2-16:1)  (gm)
   Genes: A0A1D8PEV5
   Evidence: PMID 22345606
   Note: model.S(1640,1844) curated (PR #222)

70. PI 3-P phosphatase (1-18:1, 2-16:1), Golgi membrane, EC 3.1.3.-
   H2O + 1-phosphatidyl-1D-myo-inositol 3-phosphate (1-18:1, 2-16:1) -> phosphate + 2 H+ + 1-phosphatidyl-1D-myo-inositol (1-18:1, 2-16:1)  (gm)
   Genes: A0A1D8PEV5
   Evidence: PMID 22345606
   Note: model.S(1640,1813) curated (PR #222)

71. phosphatidylinositol 4-kinase (1-18:1, 2-16:1), Golgi membrane, EC 2.7.1.67
   H+ + ATP + 1-phosphatidyl-1D-myo-inositol (1-18:1, 2-16:1) -> ADP + 1-phosphatidyl-1D-myo-inositol 4-phosphate (1-18:1, 2-16:1)  (gm)
   Genes: A0A1D8PEF8 and Q9UW24
   Evidence: PMID 22345606
   Note: model.S(1640,1523) curated (PR #222)

72. PI 4-P phosphatase (1-18:1, 2-16:1), Golgi membrane, EC 3.1.3.-
   H2O + 1-phosphatidyl-1D-myo-inositol 4-phosphate (1-18:1, 2-16:1) -> phosphate + 2 H+ + 1-phosphatidyl-1D-myo-inositol (1-18:1, 2-16:1)  (gm)
   Genes: A0A1D8PEV5
   Evidence: PMID 22345606
   Note: model.S(1640,1845) curated (PR #222)

73. PI 3-P phosphatase (1-16:0, 2-18:1), Golgi membrane, EC 3.1.3.-
   H2O + 1-phosphatidyl-1D-myo-inositol 3-phosphate (1-16:0, 2-18:1) -> phosphate + 2 H+ + 1-phosphatidyl-1D-myo-inositol (1-16:0, 2-18:1)  (gm)
   Genes: A0A1D8PEV5
   Evidence: PMID 22345606
   Note: model.S(1640,1814) curated (PR #222)

74. phosphatidylinositol 4-kinase (1-16:0, 2-18:1), Golgi membrane, EC 2.7.1.67
   H+ + ATP + 1-phosphatidyl-1D-myo-inositol (1-16:0, 2-18:1) -> ADP + 1-phosphatidyl-1D-myo-inositol 4-phosphate (1-16:0, 2-18:1)  (gm)
   Genes: A0A1D8PEF8 and Q9UW24
   Evidence: PMID 22345606
   Note: model.S(1640,1524) curated (PR #222)

75. PI 4-P phosphatase (1-16:0, 2-18:1), Golgi membrane, EC 3.1.3.-
   H2O + 1-phosphatidyl-1D-myo-inositol 4-phosphate (1-16:0, 2-18:1) -> phosphate + 2 H+ + 1-phosphatidyl-1D-myo-inositol (1-16:0, 2-18:1)  (gm)
   Genes: A0A1D8PEV5
   Evidence: PMID 22345606
   Note: model.S(1640,1846) curated (PR #222)

76. PI 3-P phosphatase (1-16:1, 2-18:1), Golgi membrane, EC 3.1.3.-
   H2O + 1-phosphatidyl-1D-myo-inositol 3-phosphate (1-16:1, 2-18:1) -> phosphate + 2 H+ + 1-phosphatidyl-1D-myo-inositol (1-16:1, 2-18:1)  (gm)
   Genes: A0A1D8PEV5
   Evidence: PMID 22345606
   Note: model.S(1640,1815) curated (PR #222)

77. phosphatidylinositol 4-kinase (1-16:1, 2-18:1), Golgi membrane, EC 2.7.1.67
   H+ + ATP + 1-phosphatidyl-1D-myo-inositol (1-16:1, 2-18:1) -> ADP + 1-phosphatidyl-1D-myo-inositol 4-phosphate (1-16:1, 2-18:1)  (gm)
   Genes: A0A1D8PEF8 and Q9UW24
   Evidence: PMID 22345606
   Note: model.S(1640,1525) curated (PR #222)

78. PI 4-P phosphatase (1-16:1, 2-18:1), Golgi membrane, EC 3.1.3.-
   H2O + 1-phosphatidyl-1D-myo-inositol 4-phosphate (1-16:1, 2-18:1) -> phosphate + 2 H+ + 1-phosphatidyl-1D-myo-inositol (1-16:1, 2-18:1)  (gm)
   Genes: A0A1D8PEV5
   Evidence: PMID 22345606
   Note: model.S(1640,1847) curated (PR #222)

79. PI 3-P phosphatase (1-18:0, 2-18:1), Golgi membrane, EC 3.1.3.-
   H2O + 1-phosphatidyl-1D-myo-inositol 3-phosphate (1-18:0, 2-18:1) -> phosphate + 2 H+ + 1-phosphatidyl-1D-myo-inositol (1-18:0, 2-18:1)  (gm)
   Genes: A0A1D8PEV5
   Evidence: PMID 22345606
   Note: model.S(1640,1816) curated (PR #222)

80. phosphatidylinositol 4-kinase (1-18:0, 2-18:1), Golgi membrane, EC 2.7.1.67
   H+ + ATP + 1-phosphatidyl-1D-myo-inositol (1-18:0, 2-18:1) -> ADP + 1-phosphatidyl-1D-myo-inositol 4-phosphate (1-18:0, 2-18:1)  (gm)
   Genes: A0A1D8PEF8 and Q9UW24
   Evidence: PMID 22345606
   Note: model.S(1640,1526) curated (PR #222)

81. PI 4-P phosphatase (1-18:0, 2-18:1), Golgi membrane, EC 3.1.3.-
   H2O + 1-phosphatidyl-1D-myo-inositol 4-phosphate (1-18:0, 2-18:1) -> phosphate + 2 H+ + 1-phosphatidyl-1D-myo-inositol (1-18:0, 2-18:1)  (gm)
   Genes: A0A1D8PEV5
   Evidence: PMID 22345606
   Note: model.S(1640,1848) curated (PR #222)

82. PI 3-P phosphatase (1-18:1, 2-18:1), Golgi membrane, EC 3.1.3.-
   H2O + 1-phosphatidyl-1D-myo-inositol 3-phosphate (1-18:1, 2-18:1) -> phosphate + 2 H+ + 1-phosphatidyl-1D-myo-inositol (1-18:1, 2-18:1)  (gm)
   Genes: A0A1D8PEV5
   Evidence: PMID 22345606
   Note: model.S(1640,1817) curated (PR #222)

83. phosphatidylinositol 4-kinase (1-18:1, 2-18:1), Golgi membrane, EC 2.7.1.67
   H+ + ATP + 1-phosphatidyl-1D-myo-inositol (1-18:1, 2-18:1) -> ADP + 1-phosphatidyl-1D-myo-inositol 4-phosphate (1-18:1, 2-18:1)  (gm)
   Genes: A0A1D8PEF8 and Q9UW24
   Evidence: PMID 22345606
   Note: model.S(1640,1527) curated (PR #222)

84. PI 4-P phosphatase (1-18:1, 2-18:1), Golgi membrane, EC 3.1.3.-
   H2O + 1-phosphatidyl-1D-myo-inositol 4-phosphate (1-18:1, 2-18:1) -> phosphate + 2 H+ + 1-phosphatidyl-1D-myo-inositol (1-18:1, 2-18:1)  (gm)
   Genes: A0A1D8PEV5
   Evidence: PMID 22345606
   Note: model.S(1640,1849) curated (PR #222)

85. PI 3,5-P2 phosphatase (1-16:0, 2-16:1), cell envelope, EC 3.1.3.-, 3.1.3.36
   H2O + 1-phosphatidyl-1D-myo-inositol 3,5-bisphosphate (1-16:0, 2-16:1) -> 2 H+ + 1-phosphatidyl-1D-myo-inositol 3-phosphate (1-16:0, 2-16:1) + phosphate  (ce)
   Genes: A0A1D8PQN8
   Evidence: PMID 22345606
   Note: model.S(600,1850) curated (PR #222)

86. PI 3-P phosphatase (1-16:0, 2-16:1), cell envelope, EC 3.1.3.-, 3.1.3.36
   H2O + 1-phosphatidyl-1D-myo-inositol 3-phosphate (1-16:0, 2-16:1) -> 2 H+ + 1-phosphatidyl-1D-myo-inositol (1-16:0, 2-16:1) + phosphate  (ce)
   Genes: A0A1D8PQN8
   Evidence: PMID 22345606
   Note: model.S(600,1786) curated (PR #222)

87. phosphatidylinositol 4-kinase (1-16:0, 2-16:1), cell envelope, EC 2.7.1.67
   H+ + ATP + 1-phosphatidyl-1D-myo-inositol (1-16:0, 2-16:1) -> ADP + 1-phosphatidyl-1D-myo-inositol 4-phosphate (1-16:0, 2-16:1)  (ce)
   Genes: Q5AA37
   Evidence: PMID 22345606
   Note: model.S(600,1504) curated (PR #222)

88. PI 4-P phosphatase (1-16:0, 2-16:1), cell envelope, EC 3.1.3.-, 3.1.3.36
   1-phosphatidyl-1D-myo-inositol 4-phosphate (1-16:0, 2-16:1) + H2O -> 2 H+ + 1-phosphatidyl-1D-myo-inositol (1-16:0, 2-16:1) + phosphate  (ce)
   Genes: A0A1D8PQN8
   Evidence: PMID 22345606
   Note: model.S(600,1818) curated (PR #222)

89. PI 3,5-P2 phosphatase (1-16:1, 2-16:1), cell envelope, EC 3.1.3.-, 3.1.3.36
   H2O + 1-phosphatidyl-1D-myo-inositol 3,5-bisphosphate (1-16:1, 2-16:1) -> 2 H+ + phosphate + 1-phosphatidyl-1D-myo-inositol 3-phosphate (1-16:1, 2-16:1)  (ce)
   Genes: A0A1D8PQN8
   Evidence: PMID 22345606
   Note: model.S(600,1851) curated (PR #222)

90. PI 3-P phosphatase (1-16:1, 2-16:1), cell envelope, EC 3.1.3.-, 3.1.3.36
   H2O + 1-phosphatidyl-1D-myo-inositol 3-phosphate (1-16:1, 2-16:1) -> 2 H+ + 1-phosphatidyl-1D-myo-inositol (1-16:1, 2-16:1) + phosphate  (ce)
   Genes: A0A1D8PQN8
   Evidence: PMID 22345606
   Note: model.S(600,1787) curated (PR #222)

91. phosphatidylinositol 4-kinase (1-16:1, 2-16:1), cell envelope, EC 2.7.1.67
   H+ + ATP + 1-phosphatidyl-1D-myo-inositol (1-16:1, 2-16:1) -> ADP + 1-phosphatidyl-1D-myo-inositol 4-phosphate (1-16:1, 2-16:1)  (ce)
   Genes: Q5AA37
   Evidence: PMID 22345606
   Note: model.S(600,1505) curated (PR #222)

92. PI 4-P phosphatase (1-16:1, 2-16:1), cell envelope, EC 3.1.3.-, 3.1.3.36
   1-phosphatidyl-1D-myo-inositol 4-phosphate (1-16:1, 2-16:1) + H2O -> 2 H+ + 1-phosphatidyl-1D-myo-inositol (1-16:1, 2-16:1) + phosphate  (ce)
   Genes: A0A1D8PQN8
   Evidence: PMID 22345606
   Note: model.S(600,1819) curated (PR #222)

93. PI 3,5-P2 phosphatase (1-18:0, 2-16:1), cell envelope, EC 3.1.3.-, 3.1.3.36
   H2O + 1-phosphatidyl-1D-myo-inositol 3,5-bisphosphate (1-18:0, 2-16:1) -> 2 H+ + phosphate + 1-phosphatidyl-1D-myo-inositol 3-phosphate (1-18:0, 2-16:1)  (ce)
   Genes: A0A1D8PQN8
   Evidence: PMID 22345606
   Note: model.S(600,1852) curated (PR #222)

94. PI 3-P phosphatase (1-18:0, 2-16:1), cell envelope, EC 3.1.3.-, 3.1.3.36
   H2O + 1-phosphatidyl-1D-myo-inositol 3-phosphate (1-18:0, 2-16:1) -> 2 H+ + 1-phosphatidyl-1D-myo-inositol (1-18:0, 2-16:1) + phosphate  (ce)
   Genes: A0A1D8PQN8
   Evidence: PMID 22345606
   Note: model.S(600,1788) curated (PR #222)

95. phosphatidylinositol 4-kinase (1-18:0, 2-16:1), cell envelope, EC 2.7.1.67
   H+ + ATP + 1-phosphatidyl-1D-myo-inositol (1-18:0, 2-16:1) -> ADP + 1-phosphatidyl-1D-myo-inositol 4-phosphate (1-18:0, 2-16:1)  (ce)
   Genes: Q5AA37
   Evidence: PMID 22345606
   Note: model.S(600,1506) curated (PR #222)

96. PI 4-P phosphatase (1-18:0, 2-16:1), cell envelope, EC 3.1.3.-, 3.1.3.36
   1-phosphatidyl-1D-myo-inositol 4-phosphate (1-18:0, 2-16:1) + H2O -> 2 H+ + 1-phosphatidyl-1D-myo-inositol (1-18:0, 2-16:1) + phosphate  (ce)
   Genes: A0A1D8PQN8
   Evidence: PMID 22345606
   Note: model.S(600,1820) curated (PR #222)

97. PI 3,5-P2 phosphatase (1-18:1, 2-16:1), cell envelope, EC 3.1.3.-, 3.1.3.36
   H2O + 1-phosphatidyl-1D-myo-inositol 3,5-bisphosphate (1-18:1, 2-16:1) -> 2 H+ + phosphate + 1-phosphatidyl-1D-myo-inositol 3-phosphate (1-18:1, 2-16:1)  (ce)
   Genes: A0A1D8PQN8
   Evidence: PMID 22345606
   Note: model.S(600,1853) curated (PR #222)

98. PI 3-P phosphatase (1-18:1, 2-16:1), cell envelope, EC 3.1.3.-, 3.1.3.36
   H2O + 1-phosphatidyl-1D-myo-inositol 3-phosphate (1-18:1, 2-16:1) -> 2 H+ + 1-phosphatidyl-1D-myo-inositol (1-18:1, 2-16:1) + phosphate  (ce)
   Genes: A0A1D8PQN8
   Evidence: PMID 22345606
   Note: model.S(600,1789) curated (PR #222)

99. phosphatidylinositol 4-kinase (1-18:1, 2-16:1), cell envelope, EC 2.7.1.67
   H+ + ATP + 1-phosphatidyl-1D-myo-inositol (1-18:1, 2-16:1) -> ADP + 1-phosphatidyl-1D-myo-inositol 4-phosphate (1-18:1, 2-16:1)  (ce)
   Genes: Q5AA37
   Evidence: PMID 22345606
   Note: model.S(600,1507) curated (PR #222)